JX_bin_31_pep (JianfengLiu1/Biohydrogen_GEMs_iMeta): One carbon pool by folate
Organism: an organism or community that the file does not name
3 reactions and 2 genes.
The model file names no subsystems; reactions are grouped by the subsystem or pathway that their identifiers have in BiGG, VMH, KEGG or MetaCyc, so a group may be only a fragment of its pathway.

1. FGFT_1
   N1-(5-Phospho-D-ribosyl)glycinamide + H2O + 5,10-Methenyltetrahydrofolate -> N2-Formyl-N1-(5-phospho-D-ribosyl)glycinamide + 2 H+ + 5,6,7,8-Tetrahydrofolate  (cytosol)
   Genes: JX_bin_31_GM000916

2. Glycine cleavage complex, EC 2.1.2.10
   S Aminomethyldihydrolipoylprotein CH6NS2X + 5,6,7,8-Tetrahydrofolate -> Dihydrolipolprotein H2S2X + 5,10-Methylenetetrahydrofolate + Ammonium  (cytosol)

3. MRF
   Reduced ferredoxin + 3 H+ + 5,10-Methylenetetrahydrofolate -> 5-Methyltetrahydrofolate + Oxidized ferredoxin  (cytosol)
   Genes: JX_bin_31_GM001467